De Novo Triacylglycerol Biosynthesis TG(20:1(11Z)/18:4(6Z,9Z,12Z,15Z)/20:3(5Z,8Z,11Z)) (SMP0155542)

Organism: Bos taurus
Category: Metabolite Pathway / Metabolic
Propagated by homology from SMP0022915

Description:
A triglyceride (TG, triacylglycerol, TAG, or triacylglyceride) is an ester derived from glycerol and three fatty acids. Triglycerides are the main constituents of body fat in humans and other animals, as well as vegetable fat. They are also present in the blood to enable the bidirectional transference of adipose fat and blood glucose from the liver, and are a major component of human skin oils. (Wikipedia) De novo biosynthesis of triglycerides is also known as the phosphatidic acid pathway, and it is mainly associated with the liver and adipose tissue. All membrane-localized enzymes are coloured dark green in the image. First, dihydroxyacetone phosphate (or glycerone phosphate) from glycolysis is used by the cytosolic enzyme glycerol-3-phosphate dehydrogenase [NAD(+)] to synthesize sn-glycerol 3-phosphate. Second, the mitochondrial outer membrane enzyme glycerol-3-phosphate acyltransferase esterifies an acyl-group to the sn-1 position of sn-glycerol 3-phosphate to form 1-acyl-sn-glycerol 3-phosphate (lysophosphatidic acid or LPA). The next three steps are localized to the endoplasmic reticulum membrane. The enzyme 1-acyl-sn-glycerol-3-phosphate acyltransferase converts LPA into phosphatidic acid (1,2-diacyl-sn-glycerol 3-phosphate) by esterifying an acyl-group to the sn-2 position of the glycerol backbone. Next, magnesium-dependent phosphatidate phosphatase catalyzes the conversion of phosphatidic acid into diacylglycerol. Last, the enzyme diacylglycerol O-acyltransferase synthesizes triacylglycerol from diacylglycerol and a fatty acyl-CoA.

Reactions among these elements:
1. Dihydroxyacetone phosphate + NADH => Glycerol 3-phosphate + NAD; catalysed by Glycerol-3-phosphate dehydrogenase [NAD(+)], cytoplasmic (GPD1)
2. Gondoyl-CoA + Glycerol 3-phosphate => Coenzyme A + LysoPA(20:1(11Z)/0:0); catalysed by Glycerol-3-phosphate acyltransferase (GNPAT)
3. LysoPA(20:1(11Z)/0:0) + Stearidonoyl-CoA => Coenzyme A + PA(20:1(11Z)/18:4(6Z,9Z,12Z,15Z)); catalysed by 1-Acyl-sn-glycerol-3-phosphate acyltransferase
4. PA(20:1(11Z)/18:4(6Z,9Z,12Z,15Z)) + Water => DG(20:1(11Z)/18:4(6Z,9Z,12Z,15Z)/0:0) + Phosphate; catalysed by Phosphatidate phosphatase
5. DG(20:1(11Z)/18:4(6Z,9Z,12Z,15Z)/0:0) + Meadoyl-CoA => TG(20:1(11Z)/18:4(6Z,9Z,12Z,15Z)/20:3(5Z,8Z,11Z)) + Coenzyme A; catalysed by Diacylglycerol O-acyltransferase

Proteins:
Glycerol-3-phosphate dehydrogenase [NAD(+)], cytoplasmic (GPD1, Q5EA88)

Metabolites:
Coenzyme A; DG(20:1(11Z)/18:4(6Z,9Z,12Z,15Z)/0:0); Dihydroxyacetone phosphate; Glycerol 3-phosphate; Gondoyl-CoA; Hydrogen Ion; LysoPA(20:1(11Z)/0:0); Meadoyl-CoA; NAD; NADH; PA(20:1(11Z)/18:4(6Z,9Z,12Z,15Z)); Phosphate; Stearidonoyl-CoA; TG(20:1(11Z)/18:4(6Z,9Z,12Z,15Z)/20:3(5Z,8Z,11Z)); Water

References:
PMID 16305752, PMID 16276094, PMID 11860120, PMID 19393038, PMID 11827942, PMID 12077321